Biotin metabolism in Alistipes shahii (metagenomic species pangenome msp_0196)
Subsystem of Gut microbiome atlas model msp_0196, a genome-scale metabolic model of Alistipes shahii (metagenomic species pangenome msp_0196). It holds 4 reactions.
The model file names no subsystems; reactions are grouped by the subsystem or pathway that their identifiers have in BiGG, VMH, KEGG or MetaCyc, so a group may be only a fragment of its pathway.

1. Biotin:CoA ligase (AMP-forming) (rxn00792), EC 6.2.1.11, 6.3.4.9, 6.3.4.10, 6.3.4.11, 6.3.4.15
   PPi + Biotinyl-5-AMP → ATP + H+ + BIOT  (cytosol)

2. 7,8-Diaminononanoate:carbon-dioxide cyclo-ligase (rxn02277), EC 6.3.3.3
   ATP + CO2 + 7-8-Diaminononanoate → ADP + Phosphate + 3 H+ + Dethiobiotin  (cytosol)

3. 6-Carboxyhexanoyl-CoA:L-alanine C-carboxyhexanoyltransferase (rxn02297), EC 2.3.1.47
   L-Alanine + H+ + Pimeloyl-CoA → CoA + CO2 + 8-Amino-7-oxononanoate  (cytosol)

4. Biotinyl-5'-AMP:apo-[carboxylase] ligase (AMP-forming) (rxn06864), EC 6.3.4.9, 6.3.4.10, 6.3.4.11, 6.3.4.15
   Biotinyl-5-AMP + Apo-[carboxylase] → AMP + Holo-[carboxylase]  (cytosol)